Cardiolipin Biosynthesis CL(a-13:0/i-12:0/a-17:0/a-17:0) (SMP0045314, PW046220)

Organism: Homo sapiens
Category: Disease

Description
Cardiolipin (CL) is an important component of the inner mitochondrial membrane where it constitutes about 20% of the total lipid composition. It is essential for the optimal function of numerous enzymes that are involved in mitochondrial energy metabolism. (Wikipedia) Cardiolipin biosynthesis occurs mainly in the mitochondria, but there also exists an alternative synthesis route for CDP-diacylglycerol that takes place in the endoplasmic reticulum. This second route may supplement this pathway. All membrane-localized enzymes are coloured dark green in the image. First, dihydroxyacetone phosphate (or glycerone phosphate) from glycolysis is used by the cytosolic enzyme glycerol-3-phosphate dehydrogenase [NAD(+)] to synthesize sn-glycerol 3-phosphate. Second, the mitochondrial outer membrane enzyme glycerol-3-phosphate acyltransferase esterifies an acyl-group to the sn-1 position of sn-glycerol 3-phosphate to form 1-acyl-sn-glycerol 3-phosphate (lysophosphatidic acid or LPA). Third, the enzyme 1-acyl-sn-glycerol-3-phosphate acyltransferase converts LPA into phosphatidic acid (PA or 1,2-diacyl-sn-glycerol 3-phosphate) by esterifying an acyl-group to the sn-2 position of the glycerol backbone. PA is then transferred to the inner mitochondrial membrane to continue cardiolipin synthesis. Fourth, magnesium-dependent phosphatidate cytidylyltransferase catalyzes the conversion of PA into CDP-diacylglycerol. Fifth, CDP-diacylglycerol--glycerol-3-phosphate 3-phosphatidyltransferase synthesizes phosphatidylglycerophosphate (PGP). Sixth, phosphatidylglycerophosphatase and protein-tyrosine phosphatase dephosphorylates PGP to form phosphatidylglycerol (PG). Last, cardiolipin synthase catalyzes the synthesis of cardiolipin by transferring a phosphatidyl group from a second CDP-diacylglycerol to PG. It requires a divalent metal cation cofactor. Newly synthesized cardiolipins undergo remodeling, a process carried out by the enzyme tafazzin. A mutated tafazzin gene disrupts this post-synthetic remodeling and causes Barth syndrome (BTHS), an X-linked human disease (PMID: 16973164). BTHS patients seem to lack acyl specificity and consequently, many potential cardiolipin species can exist (PMID: 16226238).

Proteins
Phosphatidate cytidylyltransferase 2 (CDS2, O95674); Cardiolipin synthase (CRLS1, Q9UJA2); CDP-diacylglycerol--glycerol-3-phosphate 3-phosphatidyltransferase, mitochondrial (PGS1, Q32NB8); Glycerol-3-phosphate acyltransferase 1, mitochondrial (GPAM, Q9HCL2); Glycerol-3-phosphate dehydrogenase [NAD(+)], cytoplasmic (GPD1, P21695); Phosphatidylglycerophosphatase and protein-tyrosine phosphatase 1 (PTPMT1, Q8WUK0); 1-acyl-sn-glycerol-3-phosphate acyltransferase epsilon (AGPAT5, Q9NUQ2)

Metabolites
Anteisotridecanoyl-CoA; CDP-DG(a-13:0/i-12:0); CDP-DG(a-17:0/a-17:0); CL(a-13:0/i-12:0/a-17:0/a-17:0); Coenzyme A; Cytidine monophosphate; Cytidine triphosphate; Dihydroxyacetone phosphate; Glycerol 3-phosphate; Hydrogen Ion; Isododecanoyl-CoA; LPA(a-13:0/0:0); NAD; NADH; PA(a-13:0/i-12:0); PG(a-13:0/i-12:0); PGP(a-13:0/i-12:0); Phosphate; Pyrophosphate; Water

Reactions and transport
1. NADH + Dihydroxyacetone phosphate + Hydrogen Ion => NAD + Glycerol 3-phosphate; catalysed by Glycerol-3-phosphate dehydrogenase [NAD(+)], cytoplasmic (GPD1)
2. Anteisotridecanoyl-CoA + Glycerol 3-phosphate => Coenzyme A + LPA(a-13:0/0:0); catalysed by Glycerol-3-phosphate acyltransferase 1, mitochondrial (GPAM)
3. Isododecanoyl-CoA + LPA(a-13:0/0:0) => Coenzyme A + PA(a-13:0/i-12:0); catalysed by 1-acyl-sn-glycerol-3-phosphate acyltransferase epsilon (AGPAT5)
4. PA(a-13:0/i-12:0) + Cytidine triphosphate => CDP-DG(a-13:0/i-12:0) + Pyrophosphate; catalysed by Phosphatidate cytidylyltransferase 2 (CDS2); EC 2.7.7.41
5. CDP-DG(a-13:0/i-12:0) + Glycerol 3-phosphate => Cytidine monophosphate + PGP(a-13:0/i-12:0); catalysed by CDP-diacylglycerol--glycerol-3-phosphate 3-phosphatidyltransferase, mitochondrial (PGS1); EC 2.7.8.5
6. Water + PGP(a-13:0/i-12:0) => PG(a-13:0/i-12:0) + Phosphate; catalysed by Phosphatidylglycerophosphatase and protein-tyrosine phosphatase 1 (PTPMT1)
7. CDP-DG(a-17:0/a-17:0) + PG(a-13:0/i-12:0) => Cytidine monophosphate + CL(a-13:0/i-12:0/a-17:0/a-17:0); catalysed by Cardiolipin synthase (CRLS1)

Linked pathways
Glycolysis via Dihydroxyacetone phosphate

References
PMID 16678169, PMID 21173190, PMID 22409430, PMID 18238778, PMID 16460752, PMID 24549054, PMID 7772607, PMID 14702039, PMID 17974005